Starch and sucrose metabolism in Enterococcus faecalis ATCC 6055
Subsystem of AGORA2 Enterococcus faecalis ATCC 6055, a genome-scale metabolic model of Enterococcus faecalis ATCC 6055, version 2.01. It holds 13 reactions and 20 genes.

1. 1,4-beta-D-Glucan glucohydrolase, EC 3.2.1.21
   cellobiose + H2O → 2 D-glucose  (cytosol)
   Genes: WP_010828724.1 or WOU_RS10270 or WOU_RS08795 or WOU_RS11775 or WOU_RS10245

2. D Glucose 1 phosphate D glucose 1 phosphate 6 phosphotransferase
   2 D-Glucose 1-phosphate + H+ ⇌ Alpha-D-Glucose 1,6-bisphosphate + D-glucose  (cytosol)
   Genes: WP_010707859.1

3. beta-glucosidase (methyl-alpha-D-glucoside), EC 3.2.1.21
   H2O + alpha-Methyl-D-glucoside ⇌ D-glucose + methanol  (cytosol)
   Genes: WP_010828724.1 or WOU_RS08795 or WOU_RS10270 or WOU_RS10245 or WOU_RS11775

4. beta-glucosidase, EC 3.2.1.21
   H2O + beta-Methylglucoside ⇌ D-glucose + methanol  (cytosol)
   Genes: WOU_RS10270 or WOU_RS08795 or WOU_RS11775 or WOU_RS10245 or WP_010828724.1

5. Maltose phosphorylase, EC 2.4.1.8
   Maltose + phosphate ⇌ beta D-Glucose 1-phosphate + D-glucose  (cytosol)
   Genes: (WP_010828629.1 or WOU_RS08360) and unknown gene

6. alpha,alpha-Trehalose:orthophosphate beta-D-glucosyltransferase, EC 2.4.1.64
   phosphate + Trehalose ⇌ beta D-Glucose 1-phosphate + D-glucose  (cytosol)
   Genes: (WP_010828629.1 or WOU_RS08360) and unknown gene

7. Sucrose:sucrose 1F-beta-D-fructosyltransferase
   2 Sucrose ⇌ 1F-beta-D-Fructosylsucrose + D-glucose  (cytosol)
   Genes: WP_002356538.1 or WOU_RS15580

8. beta-fructofuranosidase, EC 3.2.1.26
   H2O + Sucrose 6-phosphate → D-Fructose + D-Glucose 6-phosphate  (cytosol)

9. trehalose 6-phosphate:phosphate b-D-glucosyltransferase, EC 2.4.1.216
   phosphate + alpha,alpha-Trehalose 6-phosphate ⇌ D-Glucose 1-phosphate + D-Glucose 6-phosphate  (cytosol)
   Genes: WOU_RS18855

10. 3 phospho D glyceroyl phosphate alpha D glucose 1 phosphate 6 phosphotransferase
   3-Phospho-D-glyceroyl phosphate + D-Glucose 1-phosphate → 3-Phospho-D-glycerate + Alpha-D-Glucose 1,6-bisphosphate  (cytosol)
   Genes: WOU_RS08925

11. Alpha-Glucosidase, EC 3.2.1.20
   H2O + Maltose → 2 D-glucose  (cytosol)
   Genes: (WOU_RS10825 or WP_010828757.1 or WP_002404311.1) or WOU_RS12800

12. maltose-6-phosphate hydrolase, EC 3.2.1.122
   H2O + Maltose 6-phosphate → D-Glucose 6-phosphate + D-glucose  (cytosol)

13. maltose O-acetyltransferase, EC 2.3.1.79
   Acetyl-CoA + Maltose ⇌ Acetyl-maltose + CoA  (cytosol)
   Genes: WOU_RS05430 or WOU_RS17890 or WOU_RS09430 or WOU_RS17795

Genes: WP_010828724.1, WOU_RS10270, WOU_RS08795, WOU_RS11775, WOU_RS10245, WOU_RS08925, WP_010707859.1, WOU_RS10825, WP_010828757.1, WP_002404311.1, WOU_RS12800, WOU_RS05430, WOU_RS17890, WOU_RS09430, WOU_RS17795, WP_010828629.1, WOU_RS08360, WP_002356538.1, WOU_RS15580, WOU_RS18855